One subsystem of AGORA2 Staphylococcus aureus subsp aureus CIG1605, a genome-scale metabolic model of Staphylococcus aureus subsp aureus CIG1605, version 2.01: 13 reactions and 16 genes.

1. N-Acetylneuraminate lyase, EC 4.1.3.3
   N-acetylneuraminate -> N-acetyl-D-mannosamine + Pyruvate  (cytosol)
   Genes: DH35_RS08575
   Rhea 23299; KEGG R01811; MetaNetX MNXR95296

2. N-Acetyl-D-Mannosamine Kinase, EC 2.7.1.60
   N-acetyl-D-mannosamine + ATP -> N-acetyl-D-mannosamine 6-phosphate(2-) + ADP + proton  (cytosol)
   Genes: DH35_RS08580
   Rhea 25256; KEGG R02705; MetaNetX MNXR95805

3. N-acetylmannosamine 6-phosphate epimerase, EC 5.1.3.9
   N-acetyl-D-mannosamine 6-phosphate(2-) <-> N-acetyl-D-glucosamine 6-phosphate(2-)  (cytosol)
   Genes: DH35_RS08590
   MetaNetX MNXR81674

4. N-Acetylglucosamine-6-Phosphate Deacetylase, EC 3.5.1.25
   N-acetyl-D-glucosamine 6-phosphate(2-) + Water -> Acetate + D-Glucosamine 6-phosphate  (cytosol)
   Genes: DH35_RS10710
   Rhea 22939; KEGG R02059; MetaNetX MNXR95528

5. Glucosamine-6-Phosphate Deaminase, EC 3.5.99.6
   D-Glucosamine 6-phosphate + Water -> D-Fructose 6-phosphate + Ammonium  (cytosol)
   Genes: DH35_RS09895
   Rhea 12175; KEGG R00765; MetaNetX MNXR99905

6. Glutamine-Fructose-6-Phosphate Transaminase, EC 2.6.1.16
   D-Fructose 6-phosphate + L-glutamine -> D-Glucosamine 6-phosphate + L-glutamate  (cytosol)
   Genes: 931438.3.2822.peg
   MetaNetX MNXR100107

7. UDP-N-acetyl-D-glucosamine 2-epimerase (Hydrolysis), EC 3.2.1.183, 5.1.3.14, 5.1.3.7
   Water + UDP-N-acetyl-alpha-D-glucosamine(2-) <-> N-acetyl-D-mannosamine + proton + UDP  (cytosol)
   Genes: DH35_RS07850 or DH35_RS18075 or DH35_RS07895
   KEGG R00414; MetaNetX MNXR105025

8. UDP-N-Acetylglucosamine Diphosphorylase, EC 2.7.7.23
   N-Acetyl-D-glucosamine 1-phosphate + proton + UTP -> Diphosphate + UDP-N-acetyl-alpha-D-glucosamine(2-)  (cytosol)
   Genes: 931438.3.1033_5_4.peg
   MetaNetX MNXR105033

9. UDP-N-acetylglucosamine 2-epimerase, EC 5.1.3.14
   UDP-N-acetyl-alpha-D-glucosamine(2-) <-> UDP-N-acetyl-D-mannosamine  (cytosol)
   Genes: DH35_RS07895 or DH35_RS18075 or DH35_RS07850
   MetaNetX MNXR55976

10. beta-1,4-N-acetylmannosaminyltransferase, EC 2.4.1.187
   UDP-N-acetyl-D-mannosamine + Undecaprenyl diphospho N-acetyl-glucosamine <-> N-Acetyl-beta-D-mannosaminyl-1,4-N-acetyl-D- glucosaminyldiphosphoundecaprenol + proton + UDP  (cytosol)
   Genes: DH35_RS10230
   MetaNetX MNXR71097

11. UDP-N-acetyl-D-mannosamine oxidoreductase, EC 1.1.1.336
   Water + 2 Nicotinamide adenine dinucleotide + UDP-N-acetyl-D-mannosamine -> 3 proton + 2 Nicotinamide adenine dinucleotide - reduced + UDP-N-acetyl-D-mannosaminouronate  (cytosol)
   Genes: DH35_RS07890
   MetaNetX MNXR55975

12. UDP-N-Acetylglucosamine 4-Epimerase, EC 5.1.3.7
   UDP-N-acetyl-alpha-D-glucosamine(2-) <-> UDP-N-acetyl-D-galactosamine(2-)  (cytosol)
   Genes: DH35_RS07715 or DH35_RS07885
   MetaNetX MNXR55978

13. UDP-N-acetylglucosamine 1-carboxyvinyltransferase (EC 2.5.1.7)
   Phosphoenolpyruvate + UDP-N-acetyl-alpha-D-glucosamine(2-) <-> hydrogenphosphate + UDP-N-acetyl-3-O-(1-carboxyvinyl)-D-glucosamine  (cytosol)
   Genes: DH35_RS18145 or DH35_RS18020
   MetaNetX MNXR55980

Genes: DH35_RS08575, DH35_RS10710, DH35_RS08590, DH35_RS08580, DH35_RS09895, 931438.3.2822.peg, DH35_RS10230, DH35_RS07890, DH35_RS07895, DH35_RS18075, DH35_RS07850, DH35_RS07715, DH35_RS07885, DH35_RS18145, DH35_RS18020, 931438.3.1033_5_4.peg

Subsystem: Aminosugar metabolism